One subsystem of Shewanella_sp__S8_bc8__testmultiplegenomes_RAST_fbamodel_SEED_model (TheMEMOLab/SalmonMicrobialGenomeAtlas_SMGA), a genome-scale metabolic model of Shewanella sp. S8: 7 reactions and 4 genes.
The model file names no subsystems; reactions are grouped by the subsystem or pathway that their identifiers have in BiGG, VMH, KEGG or MetaCyc, so a group may be only a fragment of its pathway.

1. ATP:4-amino-5-hydroxymethyl-2-methylpyrimidine 5-phosphotransferase, EC 2.7.1.49
   ATP + Toxopyrimidine -> ADP + H+ + 4-Amino-5-phosphomethyl-2-methylpyrimidine  (cytosol_0)
   Genes: Shewanella_sp._S8_bc8__testmultiplegenomes.RAST.CDS.2994

2. ATP:4-amino-2-methyl-5-phosphomethylpyrimidine phosphotransferase, EC 2.7.4.7
   ATP + H+ + 4-Amino-5-phosphomethyl-2-methylpyrimidine -> ADP + 4-Amino-2-methyl-5-diphosphomethylpyrimidine  (cytosol_0)
   Genes: Shewanella_sp._S8_bc8__testmultiplegenomes.RAST.CDS.2994

3. 2 methyl 4 amino 5 hydroxymethylpyrimidine diphosphate 4 methyl 5 2 phosphoethyl thiazole 2 methyl 4 aminopyridine 5 methenyltransferase, EC 2.5.1.3
   4-Methyl-5--2-phosphoethyl-thiazole + 4-Amino-2-methyl-5-diphosphomethylpyrimidine -> PPi + Thiamine phosphate  (cytosol_0)
   Genes: Shewanella_sp._S8_bc8__testmultiplegenomes.RAST.CDS.2994

4. ATP:thiamin-phosphate phosphotransferase, EC 2.7.4.16
   ATP + H+ + Thiamine phosphate -> ADP + TPP  (cytosol_0)
   Genes: Shewanella_sp._S8_bc8__testmultiplegenomes.RAST.CDS.2140

5. thiamine phosphate diphosphorylase, EC 2.5.1.3
   2 H+ + 4-Amino-2-methyl-5-diphosphomethylpyrimidine + 2-(2-Carboxy-4-methylthiazol-5-yl)ethyl phosphate -> CO2 + PPi + Thiamine phosphate  (cytosol_0)
   Genes: Shewanella_sp._S8_bc8__testmultiplegenomes.RAST.CDS.2994

6. thiC gene name, EC 4.1.99.17
   S-Adenosyl-L-methionine + AIR <-> Formate + L-Methionine + H+ + CO + 4-Amino-5-phosphomethyl-2-methylpyrimidine + 5'-Deoxyadenosine  (cytosol_0)
   Genes: Shewanella_sp._S8_bc8__testmultiplegenomes.RAST.CDS.2993

7. 1-Deoxy-D-xylulose-5-phosphate pyruvate-lyase (carboxylating), EC 2.2.1.7
   Pyruvate + H+ + Glyceraldehyde3-phosphate -> CO2 + 1-deoxy-D-xylulose5-phosphate  (cytosol_0)
   Genes: Shewanella_sp._S8_bc8__testmultiplegenomes.RAST.CDS.3984

Genes: Shewanella_sp._S8_bc8__testmultiplegenomes.RAST.CDS.2994, Shewanella_sp._S8_bc8__testmultiplegenomes.RAST.CDS.3984, Shewanella_sp._S8_bc8__testmultiplegenomes.RAST.CDS.2140, Shewanella_sp._S8_bc8__testmultiplegenomes.RAST.CDS.2993

Subsystem: Thiamine metabolism